Pathway: Metabolic pathways - Rhizobium sp. AB2/73 (part 4 of 9)
KEGG pathway rhib01100
Organism: Rhizobium sp. AB2/73 (Prokaryotes > Bacteria > Alphaproteobacteria > Rhizobium)
The steps and any description are KEGG's general ones. This genome's genes are matched to them by orthology.

Cobalamin biosynthesis, anaerobic, uroporphyrinogen III => sirohydrochlorin => cobyrinate a,c-diamide (module M00924, partly present)
11. Cobalt-precorrin 7 <=> Cobalt-precorrin 8. Cobalt-precorrin 7 + S-Adenosyl-L-methionine <=> Cobalt-precorrin 8 + S-Adenosyl-L-homocysteine (R07775, EC 2.1.1.289). Catalysed by precorrin-6B C5,15-methyltransferase / cobalt-precorrin-6B C5,C15-methyltransferase: I8E17_20475.
12. Cobalt-precorrin 8 <=> Cobyrinate (R05814, EC 5.4.99.60). Catalysed by precorrin-8X/cobalt-precorrin-8 methylmutase: I8E17_20495.
13. Cobyrinate <=> Cob(II)yrinate a,c diamide. Cobyrinate + 2 L-Glutamine + 2 ATP + 2 H2O <=> Cob(II)yrinate a,c diamide + 2 L-Glutamate + 2 ADP + 2 Orthophosphate (R05815, EC 6.3.5.11). Catalysed by cobyrinic acid a,c-diamide synthase: I8E17_09045.

Heme biosynthesis, plants and bacteria, glutamate => heme (module M00121, partly present)
1. L-Glutamate <=> L-Glutamyl-tRNA(Glu). tRNA(Glu) + L-Glutamate + ATP <=> L-Glutamyl-tRNA(Glu) + Diphosphate + AMP (R05578, EC 6.1.1.17). Catalysed by glutamyl-tRNA synthetase: I8E17_13530.
2. L-Glutamyl-tRNA(Glu) <=> (S)-4-Amino-5-oxopentanoate. Reaction R04109. No gene is listed for this step.
3. (S)-4-Amino-5-oxopentanoate <=> 5-Aminolevulinate. Reaction R02272. No gene is listed for this step.
4. 5-Aminolevulinate <=> Porphobilinogen. 2 5-Aminolevulinate <=> Porphobilinogen + 2 H2O (R00036, EC 4.2.1.24). Catalysed by porphobilinogen synthase: hemB (I8E17_04500).
5. Porphobilinogen <=> Hydroxymethylbilane. 4 Porphobilinogen + H2O <=> Hydroxymethylbilane + 4 Ammonia (R00084, EC 2.5.1.61). Catalysed by hydroxymethylbilane synthase: hemC (I8E17_14950).
6. Hydroxymethylbilane <=> Uroporphyrinogen III. Hydroxymethylbilane <=> Uroporphyrinogen III + H2O (R03165, EC 4.2.1.75). Catalysed by uroporphyrinogen-III synthase: I8E17_14955.
7. Uroporphyrinogen III <=> Coproporphyrinogen III. Uroporphyrinogen III <=> Coproporphyrinogen III + 4 CO2 (R03197, EC 4.1.1.37). Catalysed by uroporphyrinogen decarboxylase: I8E17_16960.
8. Coproporphyrinogen III <=> Protoporphyrinogen IX. Coproporphyrinogen III + Oxygen <=> Protoporphyrinogen IX + 2 CO2 + 2 H2O (R03220, EC 1.3.3.3). Catalysed by coproporphyrinogen III oxidase: hemF (I8E17_10725). Alternatively: Coproporphyrinogen III + 2 S-Adenosyl-L-methionine <=> Protoporphyrinogen IX + 2 CO2 + 2 L-Methionine + 2 5'-Deoxyadenosine (R06895, EC 1.3.98.3). Catalysed by oxygen-independent coproporphyrinogen III oxidase: hemN (I8E17_21005).
9. Protoporphyrinogen IX <=> Protoporphyrin. Protoporphyrinogen IX + 3 Acceptor <=> Protoporphyrin + 3 Reduced acceptor (R12605, EC 1.3.99.-). Catalysed by protoporphyrinogen IX oxidase: hemJ (I8E17_16955).
10. Protoporphyrin <=> Heme. Protoporphyrin + Fe2+ <=> Heme + 2 H+ (R00310, EC 4.98.1.1). Catalysed by protoporphyrin/coproporphyrin ferrochelatase: I8E17_13020.

Cobalamin biosynthesis, cobyrinate a,c-diamide => cobalamin (module M00122, partly present)
1. Cob(II)yrinate a,c diamide <=> Adenosyl cobyrinate a,c diamide. 2 ATP + 2 Cob(II)yrinate a,c diamide + [Reduced NADPH---hemoprotein reductase] <=> 2 Triphosphate + 2 Adenosyl cobyrinate a,c diamide + [Oxidized NADPH---hemoprotein reductase] (R12184, EC 2.5.1.17). Catalysed by cob(I)alamin adenosyltransferase: I8E17_14355; cob(I)alamin adenosyltransferase: cobO (I8E17_09080).
2. Adenosyl cobyrinate a,c diamide <=> Adenosyl cobyrinate hexaamide. Adenosyl cobyrinate a,c diamide + 4 L-Glutamine + 4 ATP + 4 H2O <=> Adenosyl cobyrinate hexaamide + 4 L-Glutamate + 4 Orthophosphate + 4 ADP (R05225, EC 6.3.5.10). Catalysed by adenosylcobyric acid synthase: I8E17_09110.
3. Adenosyl cobyrinate hexaamide <=> Adenosyl cobinamide. ATP + Adenosyl cobyrinate hexaamide + (R)-1-Aminopropan-2-ol <=> ADP + Orthophosphate + Adenosyl cobinamide (R07302, EC 6.3.1.10). Catalysed by cobalamin biosynthesis protein CobC: I8E17_09040; adenosylcobinamide-phosphate synthase: I8E17_09035.
4. Adenosyl cobinamide <=> Adenosyl cobinamide phosphate. Adenosyl cobinamide + ATP <=> Adenosyl cobinamide phosphate + ADP (R05221, EC 2.7.1.156). Catalysed by adenosylcobinamide kinase / adenosylcobinamide-phosphate guanylyltransferase: cobU (I8E17_09100). Alternatively: Adenosyl cobinamide + GTP <=> Adenosyl cobinamide phosphate + GDP (R06558, EC 2.7.1.156). Catalysed by adenosylcobinamide kinase / adenosylcobinamide-phosphate guanylyltransferase: cobU.
  Alternative to steps 3-4: Adenosyl cobyrinate hexaamide <=> Adenosyl cobinamide phosphate. Adenosyl cobyrinate hexaamide + D-1-Aminopropan-2-ol O-phosphate + ATP <=> Adenosyl cobinamide phosphate + ADP + Orthophosphate (R06529, EC 6.3.1.10). Catalysed by cobalamin biosynthesis protein CobC: I8E17_09040; adenosylcobinamide-phosphate synthase: I8E17_09035.
5. Adenosyl cobinamide phosphate <=> Adenosine-GDP-cobinamide. Adenosyl cobinamide phosphate + GTP <=> Adenosine-GDP-cobinamide + Diphosphate (R05222, EC 2.7.7.62). Catalysed by adenosylcobinamide kinase / adenosylcobinamide-phosphate guanylyltransferase: cobU.
6. New starting compound: Dimethylbenzimidazole <=> N1-(5-Phospho-alpha-D-ribosyl)-5,6-dimethylbenzimidazole. Nicotinate D-ribonucleotide + Dimethylbenzimidazole <=> Nicotinate + N1-(5-Phospho-alpha-D-ribosyl)-5,6-dimethylbenzimidazole + H+ (R04148, EC 2.4.2.21). Catalysed by nicotinate-nucleotide--dimethylbenzimidazole phosphoribosyltransferase: cobT (I8E17_08830).
7. N1-(5-Phospho-alpha-D-ribosyl)-5,6-dimethylbenzimidazole <=> alpha-Ribazole. Reaction R04594. No gene is listed for this step.
8. Adenosine-GDP-cobinamide + alpha-Ribazole <=> Cobamide coenzyme. Cobamide coenzyme + GMP <=> Adenosine-GDP-cobinamide + alpha-Ribazole (R05223, EC 2.7.8.26). Catalysed by adenosylcobinamide-GDP ribazoletransferase: I8E17_08835.

Riboflavin biosynthesis, plants and bacteria, GTP => riboflavin/FMN/FAD (module M00125, partly present)
1. GTP <=> 2,5-Diamino-6-(5-phospho-D-ribosylamino)pyrimidin-4(3H)-one. GTP + 4 H2O <=> Formate + 2,5-Diamino-6-(5-phospho-D-ribosylamino)pyrimidin-4(3H)-one + 2 Orthophosphate (R00425, EC 3.5.4.25). Catalysed by 3,4-dihydroxy 2-butanone 4-phosphate synthase / GTP cyclohydrolase II: ribB (I8E17_02515).
2. 2,5-Diamino-6-(5-phospho-D-ribosylamino)pyrimidin-4(3H)-one <=> 5-Amino-6-(5'-phosphoribosylamino)uracil. 2,5-Diamino-6-(5-phospho-D-ribosylamino)pyrimidin-4(3H)-one + H2O <=> 5-Amino-6-(5'-phosphoribosylamino)uracil + Ammonia (R03459, EC 3.5.4.26). Catalysed by diaminohydroxyphosphoribosylaminopyrimidine deaminase / 5-amino-6-(5-phosphoribosylamino)uracil reductase: ribD (I8E17_04530).
3. 5-Amino-6-(5'-phosphoribosylamino)uracil <=> 5-Amino-6-(5'-phospho-D-ribitylamino)uracil. 5-Amino-6-(5'-phospho-D-ribitylamino)uracil + NADP+ <=> 5-Amino-6-(5'-phosphoribosylamino)uracil + NADPH + H+ (R03458, EC 1.1.1.193). Catalysed by diaminohydroxyphosphoribosylaminopyrimidine deaminase / 5-amino-6-(5-phosphoribosylamino)uracil reductase: ribD.
4. 5-Amino-6-(5'-phospho-D-ribitylamino)uracil <=> 5-Amino-6-(1-D-ribitylamino)uracil. Reaction R07280. No gene is listed for this step.
5. New starting compound: D-Ribulose 5-phosphate <=> L-3,4-Dihydroxybutan-2-one 4-phosphate. D-Ribulose 5-phosphate <=> L-3,4-Dihydroxybutan-2-one 4-phosphate + Formate (R07281, EC 4.1.99.12). Catalysed by 3,4-dihydroxy 2-butanone 4-phosphate synthase: ribB (I8E17_28045); 3,4-dihydroxy 2-butanone 4-phosphate synthase / GTP cyclohydrolase II: ribB.
6. 5-Amino-6-(1-D-ribitylamino)uracil + L-3,4-Dihydroxybutan-2-one 4-phosphate <=> 6,7-Dimethyl-8-(D-ribityl)lumazine. 5-Amino-6-(1-D-ribitylamino)uracil + L-3,4-Dihydroxybutan-2-one 4-phosphate <=> 6,7-Dimethyl-8-(D-ribityl)lumazine + 2 H2O + Orthophosphate (R04457, EC 2.5.1.78). Catalysed by 6,7-dimethyl-8-ribityllumazine synthase: I8E17_04555, I8E17_10085.
7. 6,7-Dimethyl-8-(D-ribityl)lumazine <=> Riboflavin. 2 6,7-Dimethyl-8-(D-ribityl)lumazine <=> Riboflavin + 5-Amino-6-(1-D-ribitylamino)uracil (R00066, EC 2.5.1.9). Catalysed by riboflavin synthase: I8E17_04535.
8. Riboflavin <=> FMN. ATP + Riboflavin <=> ADP + FMN (R00549, EC 2.7.1.26). Catalysed by riboflavin kinase / FMN adenylyltransferase: I8E17_01995.
9. FMN <=> FAD. ATP + FMN <=> Diphosphate + FAD (R00161, EC 2.7.7.2). Catalysed by riboflavin kinase / FMN adenylyltransferase: I8E17_01995.

Deoxyribonucleotide biosynthesis, ADP/GDP/CDP/UDP => dATP/dGTP/dCTP/dUTP (module M00053, partly present)
1. ADP <=> dADP. dADP + Thioredoxin disulfide + H2O <=> Thioredoxin + ADP (R02017, EC 1.17.4.1). Catalysed by ribonucleoside-diphosphate reductase alpha chain: I8E17_05850.
2. dADP <=> dATP. ATP + dADP <=> ADP + dATP (R01137, EC 2.7.4.6). Catalysed by nucleoside-diphosphate kinase: ndk.
3. New starting compound: GDP <=> dGDP. dGDP + Thioredoxin disulfide + H2O <=> GDP + Thioredoxin (R02019, EC 1.17.4.1). Catalysed by ribonucleoside-diphosphate reductase alpha chain: I8E17_05850.
4. dGDP <=> dGTP. ATP + dGDP <=> ADP + dGTP (R01857, EC 2.7.4.6). Catalysed by nucleoside-diphosphate kinase: ndk.
5. New starting compound: CDP <=> dCDP. dCDP + Thioredoxin disulfide + H2O <=> Thioredoxin + CDP (R02024, EC 1.17.4.1). Catalysed by ribonucleoside-diphosphate reductase alpha chain: I8E17_05850.
6. dCDP <=> dCTP. ATP + dCDP <=> ADP + dCTP (R02326, EC 2.7.4.6). Catalysed by nucleoside-diphosphate kinase: ndk.
7. New starting compound: UDP <=> dUDP. dUDP + Thioredoxin disulfide + H2O <=> Thioredoxin + UDP (R02018, EC 1.17.4.1). Catalysed by ribonucleoside-diphosphate reductase alpha chain: I8E17_05850.
8. dUDP <=> dUTP. ATP + dUDP <=> ADP + dUTP (R02331, EC 2.7.4.6). Catalysed by nucleoside-diphosphate kinase: ndk.

KDO2-lipid A biosynthesis, Raetz pathway, LpxL-LpxM type (module M00060, partly present)
1. UDP-N-acetyl-alpha-D-glucosamine <=> UDP-3-O-(3-hydroxytetradecanoyl)-N-acetylglucosamine. (3R)-3-Hydroxytetradecanoyl-[acyl-carrier protein] + UDP-N-acetyl-alpha-D-glucosamine <=> Acyl-carrier protein + UDP-3-O-(3-hydroxytetradecanoyl)-N-acetylglucosamine (R04567, EC 2.3.1.129). Catalysed by UDP-N-acetylglucosamine acyltransferase: lpxA (I8E17_06985).
2. UDP-3-O-(3-hydroxytetradecanoyl)-N-acetylglucosamine <=> UDP-3-O-(3-hydroxytetradecanoyl)-D-glucosamine. UDP-3-O-(3-hydroxytetradecanoyl)-N-acetylglucosamine + H2O <=> UDP-3-O-(3-hydroxytetradecanoyl)-D-glucosamine + Acetate (R04587, EC 3.5.1.108). Catalysed by UDP-3-O-[3-hydroxymyristoyl] N-acetylglucosamine deacetylase: I8E17_09810.
3. UDP-3-O-(3-hydroxytetradecanoyl)-D-glucosamine <=> UDP-2,3-bis(3-hydroxytetradecanoyl)glucosamine. UDP-3-O-(3-hydroxytetradecanoyl)-D-glucosamine + (3R)-3-Hydroxytetradecanoyl-[acyl-carrier protein] <=> UDP-2,3-bis(3-hydroxytetradecanoyl)glucosamine + Acyl-carrier protein (R04550, EC 2.3.1.191). Catalysed by UDP-3-O-[3-hydroxymyristoyl] glucosamine N-acyltransferase: lpxD (I8E17_06975).
4. UDP-2,3-bis(3-hydroxytetradecanoyl)glucosamine <=> Lipid X. UDP-2,3-bis(3-hydroxytetradecanoyl)glucosamine + H2O <=> UMP + Lipid X (R04549, EC 3.6.1.54). Catalysed by UDP-2,3-diacylglucosamine hydrolase: I8E17_06990.
5. UDP-2,3-bis(3-hydroxytetradecanoyl)glucosamine + Lipid X <=> Lipid A disaccharide. UDP-2,3-bis(3-hydroxytetradecanoyl)glucosamine + Lipid X <=> UDP + Lipid A disaccharide (R04606, EC 2.4.1.182). Catalysed by lipid-A-disaccharide synthase: lpxB (I8E17_06995).
6. Lipid A disaccharide <=> 2,3,2'3'-Tetrakis(3-hydroxytetradecanoyl)-D-glucosaminyl-1,6-beta-D-glucosamine 1,4'-bisphosphate. ATP + Lipid A disaccharide <=> ADP + 2,3,2'3'-Tetrakis(3-hydroxytetradecanoyl)-D-glucosaminyl-1,6-beta-D-glucosamine 1,4'-bisphosphate (R04657, EC 2.7.1.130). Catalysed by tetraacyldisaccharide 4'-kinase: I8E17_02080.
7. 2,3,2'3'-Tetrakis(3-hydroxytetradecanoyl)-D-glucosaminyl-1,6-beta-D-glucosamine 1,4'-bisphosphate <=> 3-Deoxy-D-manno-octulosonyl-lipid IV(A). 2,3,2'3'-Tetrakis(3-hydroxytetradecanoyl)-D-glucosaminyl-1,6-beta-D-glucosamine 1,4'-bisphosphate + CMP-3-deoxy-D-manno-octulosonate <=> 3-Deoxy-D-manno-octulosonyl-lipid IV(A) + CMP (R04658, EC 2.4.99.12). Catalysed by 3-deoxy-D-manno-octulosonic-acid transferase: waaA (I8E17_02070).
8. 3-Deoxy-D-manno-octulosonyl-lipid IV(A) <=> KDO2-lipid IVA. 3-Deoxy-D-manno-octulosonyl-lipid IV(A) + CMP-3-deoxy-D-manno-octulosonate <=> KDO2-lipid IVA + CMP (R05074, EC 2.4.99.13). Catalysed by 3-deoxy-D-manno-octulosonic-acid transferase: waaA.
9. KDO2-lipid IVA <=> Lauroyl-KDO2-lipid IV(A). Reaction R05146. No gene is listed for this step.
10. Lauroyl-KDO2-lipid IV(A) <=> KDO2-lipid A. Reaction R05075. No gene is listed for this step.

Methionine biosynthesis, aspartate => homoserine => methionine (module M00017, partly present)
1. L-Aspartate <=> 4-Phospho-L-aspartate. Reaction R00480 (I8E17_14145), as in step 1 of module M00016.
2. 4-Phospho-L-aspartate <=> L-Aspartate 4-semialdehyde. Reaction R02291 (I8E17_16835), as in step 2 of module M00016.
3. L-Aspartate 4-semialdehyde <=> L-Homoserine. Reaction R01773 (I8E17_06755), as in step 3 of module M00018. Alternatively: Reaction R01775 (I8E17_06755), as in step 3 of module M00018.
4. L-Homoserine <=> O-Succinyl-L-homoserine. Succinyl-CoA + L-Homoserine <=> CoA + O-Succinyl-L-homoserine (R01777, EC 2.3.1.46). Catalysed by homoserine O-succinyltransferase/O-acetyltransferase: I8E17_15885.
5. O-Succinyl-L-homoserine <=> L-Cystathionine. Reaction R03260. No gene is listed for this step.
6. From the product of step 3: L-Homoserine <=> O-Phospho-L-homoserine. Reaction R01771 (I8E17_02630), as in step 4 of module M00018.
7. O-Phospho-L-homoserine <=> L-Cystathionine. Reaction R13363. No gene is listed for this step.
8. L-Cystathionine <=> L-Homocysteine. L-Cystathionine + H2O <=> L-Homocysteine + Ammonia + Pyruvate (R01286, EC 4.4.1.13). Catalysed by cysteine-S-conjugate beta-lyase: I8E17_06840.
9. L-Homocysteine <=> L-Methionine. 5-Methyltetrahydrofolate + L-Homocysteine <=> Tetrahydrofolate + L-Methionine (R00946, EC 2.1.1.13). Catalysed by 5-methyltetrahydrofolate--homocysteine methyltransferase: bmt (I8E17_09135), I8E17_09210, metH (I8E17_10140).

C5 isoprenoid biosynthesis, non-mevalonate pathway (module M00096, partly present)
1. D-Glyceraldehyde 3-phosphate + Pyruvate <=> 1-Deoxy-D-xylulose 5-phosphate. Pyruvate + D-Glyceraldehyde 3-phosphate <=> 1-Deoxy-D-xylulose 5-phosphate + CO2 (R05636, EC 2.2.1.7). Catalysed by 1-deoxy-D-xylulose-5-phosphate synthase: dxs (I8E17_02455).
2. 1-Deoxy-D-xylulose 5-phosphate <=> 2-C-Methyl-D-erythritol 4-phosphate. 2-C-Methyl-D-erythritol 4-phosphate + NADP+ <=> 1-Deoxy-D-xylulose 5-phosphate + NADPH + H+ (R05688, EC 1.1.1.267). Catalysed by 1-deoxy-D-xylulose-5-phosphate reductoisomerase: I8E17_14595.
3. 2-C-Methyl-D-erythritol 4-phosphate <=> 4-(Cytidine 5'-diphospho)-2-C-methyl-D-erythritol. 2-C-Methyl-D-erythritol 4-phosphate + CTP <=> 4-(Cytidine 5'-diphospho)-2-C-methyl-D-erythritol + Diphosphate (R05633, EC 2.7.7.60). Catalysed by 2-C-methyl-D-erythritol 4-phosphate cytidylyltransferase / 2-C-methyl-D-erythritol 2,4-cyclodiphosphate synthase: I8E17_07095.
4. 4-(Cytidine 5'-diphospho)-2-C-methyl-D-erythritol <=> 2-Phospho-4-(cytidine 5'-diphospho)-2-C-methyl-D-erythritol. 4-(Cytidine 5'-diphospho)-2-C-methyl-D-erythritol + ATP <=> 2-Phospho-4-(cytidine 5'-diphospho)-2-C-methyl-D-erythritol + ADP (R05634, EC 2.7.1.148). Catalysed by 4-diphosphocytidyl-2-C-methyl-D-erythritol kinase: I8E17_02225.
5. 2-Phospho-4-(cytidine 5'-diphospho)-2-C-methyl-D-erythritol <=> 2-C-Methyl-D-erythritol 2,4-cyclodiphosphate. 2-Phospho-4-(cytidine 5'-diphospho)-2-C-methyl-D-erythritol <=> 2-C-Methyl-D-erythritol 2,4-cyclodiphosphate + CMP (R05637, EC 4.6.1.12). Catalysed by 2-C-methyl-D-erythritol 4-phosphate cytidylyltransferase / 2-C-methyl-D-erythritol 2,4-cyclodiphosphate synthase: I8E17_07095.
6. 2-C-Methyl-D-erythritol 2,4-cyclodiphosphate <=> 1-Hydroxy-2-methyl-2-butenyl 4-diphosphate. 2-C-Methyl-D-erythritol 2,4-cyclodiphosphate + 2 Reduced ferredoxin <=> 1-Hydroxy-2-methyl-2-butenyl 4-diphosphate + H2O + 2 Oxidized ferredoxin (R08689, EC 1.17.7.1). Catalysed by (E)-4-hydroxy-3-methylbut-2-enyl-diphosphate synthase: ispG (I8E17_16050). Alternatively: 1-Hydroxy-2-methyl-2-butenyl 4-diphosphate + H2O + Oxidized flavodoxin <=> 2-C-Methyl-D-erythritol 2,4-cyclodiphosphate + Reduced flavodoxin (R10859, EC 1.17.7.3). Catalysed by (E)-4-hydroxy-3-methylbut-2-enyl-diphosphate synthase: ispG.
7. 1-Hydroxy-2-methyl-2-butenyl 4-diphosphate <=> Isopentenyl diphosphate. 1-Hydroxy-2-methyl-2-butenyl 4-diphosphate + 2 Reduced ferredoxin + 2 H+ <=> Isopentenyl diphosphate + 2 Oxidized ferredoxin + H2O (R05884, EC 1.17.7.4). Catalysed by 4-hydroxy-3-methylbut-2-en-1-yl diphosphate reductase: ispH (I8E17_02625).
8. Isopentenyl diphosphate <=> Dimethylallyl diphosphate. Reaction R01123. No gene is listed for this step.

Pimeloyl-ACP biosynthesis, BioC-BioH pathway, malonyl-ACP => pimeloyl-ACP (module M00572, partly present)
1. Malonyl-[acyl-carrier protein] <=> Malonyl-[acp] methyl ester. Reaction R09543. No gene is listed for this step.
2. Malonyl-[acp] methyl ester <=> 3-Ketoglutaryl-[acp] methyl ester. Malonyl-[acp] methyl ester + Malonyl-[acyl-carrier protein] <=> 3-Ketoglutaryl-[acp] methyl ester + CO2 + Acyl-carrier protein (R10115, EC 2.3.1.179, 2.3.1.41). Catalysed by 3-oxoacyl-[acyl-carrier-protein] synthase I: fabB; 3-oxoacyl-[acyl-carrier-protein] synthase II: fabF, I8E17_09010, I8E17_09015.
3. 3-Ketoglutaryl-[acp] methyl ester <=> 3-Hydroxyglutaryl-[acp] methyl ester. 3-Ketoglutaryl-[acp] methyl ester + NADPH + H+ <=> 3-Hydroxyglutaryl-[acp] methyl ester + NADP+ (R10116, EC 1.1.1.100). Catalysed by 3-oxoacyl-[acyl-carrier protein] reductase: I8E17_03630, fabG, I8E17_04815, I8E17_09660, I8E17_12285, I8E17_14695, I8E17_16825, I8E17_22895, I8E17_24435, I8E17_25510, I8E17_25515, I8E17_28385.
4. 3-Hydroxyglutaryl-[acp] methyl ester <=> Enoylglutaryl-[acp] methyl ester. 3-Hydroxyglutaryl-[acp] methyl ester <=> Enoylglutaryl-[acp] methyl ester + H2O (R10117, EC 4.2.1.59). Catalysed by 3-hydroxyacyl-[acyl-carrier-protein] dehydratase: fabZ, I8E17_09020.
5. Enoylglutaryl-[acp] methyl ester <=> Glutaryl-[acp] methyl ester. Enoylglutaryl-[acp] methyl ester + NADPH + H+ <=> Glutaryl-[acp] methyl ester + NADP+ (R10118, EC 1.3.1.10). Catalysed by enoyl-[acyl-carrier protein] reductase I: fabI.
6. Glutaryl-[acp] methyl ester <=> 3-Ketopimeloyl-[acp] methyl ester. Glutaryl-[acp] methyl ester + Malonyl-[acyl-carrier protein] <=> 3-Ketopimeloyl-[acp] methyl ester + CO2 + Acyl-carrier protein (R10119, EC 2.3.1.179, 2.3.1.41). Catalysed by 3-oxoacyl-[acyl-carrier-protein] synthase I: fabB; 3-oxoacyl-[acyl-carrier-protein] synthase II: fabF, I8E17_09010, I8E17_09015.
7. 3-Ketopimeloyl-[acp] methyl ester <=> 3-Hydroxypimeloyl-[acp] methyl ester. 3-Ketopimeloyl-[acp] methyl ester + NADPH + H+ <=> 3-Hydroxypimeloyl-[acp] methyl ester + NADP+ (R10120, EC 1.1.1.100). Catalysed by 3-oxoacyl-[acyl-carrier protein] reductase: I8E17_03630, fabG, I8E17_04815, I8E17_09660, I8E17_12285, I8E17_14695, I8E17_16825, I8E17_22895, I8E17_24435, I8E17_25510, I8E17_25515, I8E17_28385.
8. 3-Hydroxypimeloyl-[acp] methyl ester <=> Enoylpimeloyl-[acp] methyl ester. 3-Hydroxypimeloyl-[acp] methyl ester <=> Enoylpimeloyl-[acp] methyl ester + H2O (R10121, EC 4.2.1.59). Catalysed by 3-hydroxyacyl-[acyl-carrier-protein] dehydratase: fabZ, I8E17_09020.
9. Enoylpimeloyl-[acp] methyl ester <=> Pimeloyl-[acyl-carrier protein] methyl ester. Enoylpimeloyl-[acp] methyl ester + NADPH + H+ <=> Pimeloyl-[acyl-carrier protein] methyl ester + NADP+ (R10122, EC 1.3.1.10). Catalysed by enoyl-[acyl-carrier protein] reductase I: fabI.
10. Pimeloyl-[acyl-carrier protein] methyl ester <=> Pimeloyl-[acyl-carrier protein]. Reaction R09725. No gene is listed for this step.

Phenylacetate degradation, phenylaxetate => acetyl-CoA/succinyl-CoA (module M00878, partly present)
1. Phenylacetic acid <=> Phenylacetyl-CoA. ATP + Phenylacetic acid + CoA <=> AMP + Diphosphate + Phenylacetyl-CoA (R02539, EC 6.2.1.30). Catalysed by phenylacetate-CoA ligase: paaF (I8E17_25390).
2. Phenylacetyl-CoA <=> 2-(1,2-Epoxy-1,2-dihydrophenyl)acetyl-CoA. Phenylacetyl-CoA + Oxygen + NADPH + H+ <=> 2-(1,2-Epoxy-1,2-dihydrophenyl)acetyl-CoA + H2O + NADP+ (R09838, EC 1.14.13.149). Catalysed by ring-1,2-phenylacetyl-CoA epoxidase subunit PaaA: I8E17_25415; ring-1,2-phenylacetyl-CoA epoxidase subunit PaaB: paaB (I8E17_25435); ring-1,2-phenylacetyl-CoA epoxidase subunit PaaC: paaC (I8E17_25430); ring-1,2-phenylacetyl-CoA epoxidase subunit PaaD: paaJ (I8E17_25425); ring-1,2-phenylacetyl-CoA epoxidase subunit PaaE: paaK (I8E17_25420).
3. 2-(1,2-Epoxy-1,2-dihydrophenyl)acetyl-CoA <=> 2-Oxepin-2(3H)-ylideneacetyl-CoA (R09837, EC 5.3.3.18). Catalysed by 2-(1,2-epoxy-1,2-dihydrophenyl)acetyl-CoA isomerase: paaB (I8E17_25380).
4. 2-Oxepin-2(3H)-ylideneacetyl-CoA <=> 3-Oxo-5,6-dehydrosuberyl-CoA semialdehyde. 2-Oxepin-2(3H)-ylideneacetyl-CoA + H2O <=> 3-Oxo-5,6-dehydrosuberyl-CoA semialdehyde (R09836, EC 3.3.2.12). Catalysed by oxepin-CoA hydrolase / 3-oxo-5,6-dehydrosuberyl-CoA semialdehyde dehydrogenase: paaZ (I8E17_25410).
5. 3-Oxo-5,6-dehydrosuberyl-CoA semialdehyde <=> 3-Oxo-5,6-dehydrosuberyl-CoA. 3-Oxo-5,6-dehydrosuberyl-CoA semialdehyde + NADP+ + H2O <=> 3-Oxo-5,6-dehydrosuberyl-CoA + NADPH + H+ (R09820, EC 1.2.1.91). Catalysed by oxepin-CoA hydrolase / 3-oxo-5,6-dehydrosuberyl-CoA semialdehyde dehydrogenase: paaZ.
6. 3-Oxo-5,6-dehydrosuberyl-CoA <=> 5-Carboxy-2-pentenoyl-CoA. 3-Oxo-5,6-dehydrosuberyl-CoA + CoA <=> 5-Carboxy-2-pentenoyl-CoA + Acetyl-CoA (R09839, EC 2.3.1.223). Catalysed by 2-(1,2-epoxy-1,2-dihydrophenyl)acetyl-CoA isomerase: paaB.
7. 5-Carboxy-2-pentenoyl-CoA <=> (3S)-3-Hydroxyadipyl-CoA. 5-Carboxy-2-pentenoyl-CoA + H2O <=> (3S)-3-Hydroxyadipyl-CoA (R06942, EC 4.2.1.17). Catalysed by enoyl-CoA hydratase: I8E17_19675; 3-hydroxyacyl-CoA dehydrogenase / enoyl-CoA hydratase / 3-hydroxybutyryl-CoA epimerase: I8E17_01075.
8. (3S)-3-Hydroxyadipyl-CoA <=> 3-Oxoadipyl-CoA. (3S)-3-Hydroxyadipyl-CoA + NAD+ <=> 3-Oxoadipyl-CoA + NADH + H+ (R06941, EC 1.1.1.157, 1.1.1.35). Catalysed by 3-hydroxybutyryl-CoA dehydrogenase: I8E17_14370; 3-hydroxyacyl-CoA dehydrogenase / enoyl-CoA hydratase / 3-hydroxybutyryl-CoA epimerase: I8E17_01075.
9. 3-Oxoadipyl-CoA <=> Succinyl-CoA. Reaction R00829. No gene is listed for this step.

Lysine degradation, bacteria, L-lysine => glutarate => succinate/acetyl-CoA (module M00957, partly present)
1. L-Lysine <=> 5-Aminopentanamide. Reaction R00449. No gene is listed for this step.
2. 5-Aminopentanamide <=> 5-Aminopentanoate. Reaction R02273. No gene is listed for this step.
3. 5-Aminopentanoate <=> 5-Oxopentanoate. 5-Aminopentanoate + 2-Oxoglutarate <=> 5-Oxopentanoate + L-Glutamate (R02274, EC 2.6.1.48). Catalysed by 4-aminobutyrate aminotransferase / (S)-3-amino-2-methylpropionate transaminase / 5-aminovalerate transaminase: I8E17_15405.
4. 5-Oxopentanoate <=> Glutarate. 5-Oxopentanoate + NAD+ + H2O <=> Glutarate + NADH + H+ (R02401, EC 1.2.1.20). Catalysed by succinate-semialdehyde dehydrogenase / glutarate-semialdehyde dehydrogenase: I8E17_17425, gabD (I8E17_24730), I8E17_31550, I8E17_33300.
5. Glutarate + 2-Oxoglutarate <=> (S)-2-Hydroxyglutarate + Succinate. Reaction R12216. No gene is listed for this step.
6. (S)-2-Hydroxyglutarate <=> 2-Oxoglutarate. Reaction R12217. No gene is listed for this step.
7. From the product of step 4: Glutarate <=> Glutaryl-CoA. Glutarate + Succinyl-CoA <=> Glutaryl-CoA + Succinate (R13035, EC 2.8.3.-). Catalysed by glutaryl-CoA transferase: I8E17_10005.
8. Glutaryl-CoA <=> Crotonoyl-CoA. Glutaryl-CoA + Electron-transferring flavoprotein <=> Crotonoyl-CoA + Reduced electron-transferring flavoprotein + CO2 (R02488, EC 1.3.8.6). Catalysed by glutaryl-CoA dehydrogenase: I8E17_12255.
9. Crotonoyl-CoA <=> (S)-3-Hydroxybutanoyl-CoA. Reaction R03026 (I8E17_19675, I8E17_01075), as in step 26 of module M00087.
10. (S)-3-Hydroxybutanoyl-CoA <=> Acetoacetyl-CoA. Reaction R01975 (I8E17_01075, I8E17_12270), as in step 27 of module M00087.
11. Acetoacetyl-CoA <=> Acetyl-CoA. Reaction R00238 (I8E17_01070, I8E17_15580, I8E17_16015, I8E17_28325, I8E17_31920), as in step 28 of module M00087.

De novo pyrimidine biosynthesis, glutamine (+ PRPP) => UMP (module M00051, partly present)
1. L-Glutamine <=> Carbamoyl phosphate. 2 ATP + L-Glutamine + HCO3- + H2O <=> 2 ADP + Orthophosphate + L-Glutamate + Carbamoyl phosphate (R00575, EC 6.3.5.5). Catalysed by carbamoyl-phosphate synthase large subunit: carB (I8E17_10410); carbamoyl-phosphate synthase small subunit: carA (I8E17_10365).
2. Carbamoyl phosphate <=> N-Carbamoyl-L-aspartate. Carbamoyl phosphate + L-Aspartate <=> Orthophosphate + N-Carbamoyl-L-aspartate (R01397, EC 2.1.3.2). Catalysed by aspartate carbamoyltransferase catalytic subunit: I8E17_05130.
3. N-Carbamoyl-L-aspartate <=> (S)-Dihydroorotate. (S)-Dihydroorotate + H2O <=> N-Carbamoyl-L-aspartate (R01993, EC 3.5.2.3). Catalysed by dihydroorotase: pyrC (I8E17_00505), I8E17_05125, I8E17_30680.
4. (S)-Dihydroorotate <=> Orotate. (S)-Dihydroorotate + Quinone <=> Orotate + Hydroquinone (R01868, EC 1.3.5.2). Catalysed by dihydroorotate dehydrogenase: I8E17_00980.
5. Orotate + 5-Phospho-alpha-D-ribose 1-diphosphate <=> Orotidine 5'-phosphate. Orotidine 5'-phosphate + Diphosphate <=> Orotate + 5-Phospho-alpha-D-ribose 1-diphosphate (R01870, EC 2.4.2.10). Catalysed by orotate phosphoribosyltransferase: I8E17_00530.
6. Orotidine 5'-phosphate <=> UMP. Orotidine 5'-phosphate <=> UMP + CO2 (R00965, EC 4.1.1.23). Catalysed by orotidine-5'-phosphate decarboxylase: pyrF (I8E17_19415).

Pyrimidine deoxyribonucleotide biosynthesis, UDP => dTTP (module M00938, partly present)
1. UDP <=> dUDP. Reaction R02018 (I8E17_05850), as in step 7 of module M00053.
2. dUDP <=> dUTP. Reaction R02331 (ndk), as in step 8 of module M00053.
3. dUTP <=> dUMP. dUTP + H2O <=> dUMP + Diphosphate (R02100, EC 3.6.1.23). Catalysed by dUTP diphosphatase: dut (I8E17_19510).
4. dUMP <=> dTMP. dUMP + 5,10-Methylenetetrahydrofolate <=> Dihydrofolate + dTMP (R02101, EC 2.1.1.45). Catalysed by thymidylate synthase: I8E17_09565.
5. dTMP <=> dTDP. ATP + dTMP <=> ADP + dTDP (R02094, EC 2.7.4.9). Catalysed by dTMP kinase: I8E17_07560.
6. dTDP <=> dTTP. ATP + dTDP <=> ADP + dTTP (R02093, EC 2.7.4.6). Catalysed by nucleoside-diphosphate kinase: ndk.

Lysine degradation, bacteria, L-lysine => D-lysine => succinate (module M00960, partly present)
1. L-Lysine <=> D-Lysine. Reaction R00460. No gene is listed for this step.
2. D-Lysine <=> 6-Amino-2-oxohexanoate (R13034). Catalysed by D-lysine oxidase: I8E17_01710.
3. 6-Amino-2-oxohexanoate <=> Delta1-Piperideine-2-carboxylate. 6-Amino-2-oxohexanoate <=> Delta1-Piperideine-2-carboxylate + H2O (R04175). Non-enzymatic.
4. Delta1-Piperideine-2-carboxylate <=> L-Pipecolate. L-Pipecolate + NADP+ <=> Delta1-Piperideine-2-carboxylate + NADPH + H+ (R02203, EC 1.5.1.21). Catalysed by delta1-piperideine-2-carboxylate reductase: I8E17_25770.
5. L-Pipecolate <=> (S)-2,3,4,5-Tetrahydropyridine-2-carboxylate. (S)-2,3,4,5-Tetrahydropyridine-2-carboxylate <=> L-Pipecolate (R08414). Catalysed by L-pipecolate oxidase: I8E17_15460.
6. (S)-2,3,4,5-Tetrahydropyridine-2-carboxylate <=> L-2-Aminoadipate 6-semialdehyde. Reaction R02317. No gene is listed for this step.
7. L-2-Aminoadipate 6-semialdehyde <=> L-2-Aminoadipate (R13037). Catalysed by L-aminoadipate-semialdehyde dehydrogenase: I8E17_15455, I8E17_22405.
8. L-2-Aminoadipate <=> 2-Oxoadipate. Reaction R01939. No gene is listed for this step.
9. 2-Oxoadipate <=> (R)-2-Hydroxyglutarate. 2-Oxoadipate + Oxygen <=> (R)-2-Hydroxyglutarate + CO2 (R13011, EC 1.13.11.93). Catalysed by 2-oxoadipate dioxygenase/decarboxylase: I8E17_22410.
10. (R)-2-Hydroxyglutarate <=> 2-Oxoglutarate (R13036, EC 1.1.-.-). Catalysed by (R)-2-hydroxyglutarate dehydrogenase: I8E17_22395.
11. 2-Oxoglutarate <=> Succinate. Reaction R12216. No gene is listed for this step.

Ubiquinone biosynthesis, prokaryotes, chorismate (+ polyprenyl-PP) => ubiquinol (module M00117, partly present)
1. Chorismate <=> 4-Hydroxybenzoate. Reaction R01302. No gene is listed for this step.
2. 4-Hydroxybenzoate + all-trans-Polyprenyl diphosphate <=> 4-Hydroxy-3-polyprenylbenzoate. all-trans-Polyprenyl diphosphate + 4-Hydroxybenzoate <=> 4-Hydroxy-3-polyprenylbenzoate + Diphosphate (R05000, EC 2.5.1.39). Catalysed by 4-hydroxybenzoate polyprenyltransferase: I8E17_02345, I8E17_07315.
3. 4-Hydroxy-3-polyprenylbenzoate <=> 2-Polyprenylphenol. Reaction R04985. No gene is listed for this step.
4. 2-Polyprenylphenol <=> 2-Polyprenyl-6-hydroxyphenol. Reaction R08768. No gene is listed for this step.
5. 2-Polyprenyl-6-hydroxyphenol <=> 2-Polyprenyl-6-methoxyphenol. 2-Polyprenyl-6-hydroxyphenol + S-Adenosyl-L-methionine <=> 2-Polyprenyl-6-methoxyphenol + S-Adenosyl-L-homocysteine (R08769, EC 2.1.1.222). Catalysed by 2-polyprenyl-6-hydroxyphenyl methylase / 3-demethylubiquinone-9 3-methyltransferase: ubiG (I8E17_14155).
6. 2-Polyprenyl-6-methoxyphenol <=> 2-Methoxy-6-all-trans-polyprenyl-1,4-benzoquinol. 2-Polyprenyl-6-methoxyphenol + Oxygen <=> 2-Methoxy-6-all-trans-polyprenyl-1,4-benzoquinol + H2O (R12658, EC 1.14.13.-). Catalysed by 2-octaprenyl-6-methoxyphenol hydroxylase: I8E17_07220, I8E17_15320.
7. 2-Methoxy-6-all-trans-polyprenyl-1,4-benzoquinol <=> 5-Methoxy-2-methyl-3-(all-trans-polyprenyl)benzene-1,4-diol. S-Adenosyl-L-methionine + 2-Methoxy-6-all-trans-polyprenyl-1,4-benzoquinol <=> S-Adenosyl-L-homocysteine + 5-Methoxy-2-methyl-3-(all-trans-polyprenyl)benzene-1,4-diol (R09737, EC 2.1.1.201). Catalysed by demethylmenaquinone methyltransferase / 2-methoxy-6-polyprenyl-1,4-benzoquinol methylase: ubiE (I8E17_19665).
8. 5-Methoxy-2-methyl-3-(all-trans-polyprenyl)benzene-1,4-diol <=> 3-Demethylubiquinol. Reaction R12067. No gene is listed for this step.
9. 3-Demethylubiquinol <=> Ubiquinol. S-Adenosyl-L-methionine + 3-Demethylubiquinol <=> S-Adenosyl-L-homocysteine + Ubiquinol (R12657, EC 2.1.1.64). Catalysed by 2-polyprenyl-6-hydroxyphenyl methylase / 3-demethylubiquinone-9 3-methyltransferase: ubiG.

Pyridoxal phosphate biosynthesis, erythrose-4P => pyridoxal-P (module M00124, partly present)
1. D-Erythrose 4-phosphate <=> 4-Phospho-D-erythronate. Reaction R01825. No gene is listed for this step.
2. 4-Phospho-D-erythronate <=> 2-Oxo-3-hydroxy-4-phosphobutanoate. Reaction R04210. No gene is listed for this step.
3. 2-Oxo-3-hydroxy-4-phosphobutanoate <=> O-Phospho-4-hydroxy-L-threonine. O-Phospho-4-hydroxy-L-threonine + 2-Oxoglutarate <=> 2-Oxo-3-hydroxy-4-phosphobutanoate + L-Glutamate (R05085, EC 2.6.1.52). Catalysed by phosphoserine aminotransferase: I8E17_12455.
4. O-Phospho-4-hydroxy-L-threonine <=> 2-Amino-3-oxo-4-phosphonooxybutyrate. O-Phospho-4-hydroxy-L-threonine + NAD+ <=> 2-Amino-3-oxo-4-phosphonooxybutyrate + NADH + H+ (R05681, EC 1.1.1.262). Catalysed by 4-hydroxythreonine-4-phosphate dehydrogenase: pdxA (I8E17_04235).
5. 2-Amino-3-oxo-4-phosphonooxybutyrate <=> 3-Amino-2-oxopropyl phosphate. 2-Amino-3-oxo-4-phosphonooxybutyrate <=> 3-Amino-2-oxopropyl phosphate + CO2 (R07406, EC 1.1.1.262). Catalysed by 4-hydroxythreonine-4-phosphate dehydrogenase: pdxA.
6. 3-Amino-2-oxopropyl phosphate <=> Pyridoxine phosphate. 3-Amino-2-oxopropyl phosphate + 1-Deoxy-D-xylulose 5-phosphate <=> Pyridoxine phosphate + Orthophosphate + 2 H2O (R05838, EC 2.6.99.2). Catalysed by pyridoxine 5-phosphate synthase: I8E17_09455.
7. Pyridoxine phosphate <=> Pyridoxal phosphate. Pyridoxine phosphate + Oxygen <=> Hydrogen peroxide + Pyridoxal phosphate (R00278, EC 1.4.3.5). Catalysed by pyridoxamine 5'-phosphate oxidase: pdxH (I8E17_02550), I8E17_30620.
